One subsystem of Stanieria-Cyanosphaera (paromita98/RECONSTRUCTION-OF-GENOME-SCALE-METABOLIC-MODEL), a genome-scale metabolic model of Stanieria cyanosphaera: 5 reactions and 2 genes.

1. Raffinose fructohydrolase, EC 3.2.1.26
   H2O + Melitose => D-Fructose + Melibiose  (cytosol)
   Genes: NC_019748_1_4935600_4934311 or NC_019748_1_763056_764345

2. Stachyose fructohydrolase, EC 3.2.1.26
   H2O + Stachyose => D-Fructose + Manninotriose  (cytosol)
   Genes: NC_019748_1_4935600_4934311 or NC_019748_1_763056_764345

3. Sucrose 6-phosphate fructohydrolase, EC 3.2.1.26
   H2O + 6-Phosphosucrose => D-glucose-6-phosphate + D-Fructose  (cytosol)
   Genes: NC_019748_1_4935600_4934311 or NC_019748_1_763056_764345

4. sucrose alpha-glucohydrolase, EC 3.2.1.26, 3.2.1.48
   H2O + Sucrose => ALPHA-D-GLUCOSE + FRUCTOSE  (cytosol)
   Genes: NC_019748_1_4935600_4934311 or NC_019748_1_763056_764345

5. R06102, EC 3.2.1.26
   H2O + 6-Phosphosucrose => FRUCTOSE + 6-O-phosphonato-alpha-D-glucopyranose  (cytosol)
   Genes: NC_019748_1_4935600_4934311 or NC_019748_1_763056_764345

Subsystem: inulin degradation